INOSITOL PHOSPHATE METABOLISM in an organism or community that the file does not name
Subsystem of reduced_model_S15 (LewisLabUCSD/iCHO3K), a genome-scale metabolic model of an organism or community that the file does not name. It holds 51 reactions and 103 genes.

- h2o + 1-phosphatidyl-1d-myo-inositol 5-phosphate(3-) -> phosphate + 1-phosphatidyl-1d-myo-inositol(1-) in the Golgi apparatus. Phosphatidylinositol-3, 4, 5-Trisphosphate 3-Phosphatase, encoded by LOC100753123 or Pten.
- udp-n-acetyl-d-glucosamine + 1-phosphatidyl-1d-myo-inositol(1-) -> H+ + udp c9h11n2o12p2 + 6-(n-acetyl-alpha-d-glucosaminyl)-1-phosphatidyl-1d-myo-inositol(1-) in the endoplasmic reticulum. Phosphatidylinositol N-Acetylglucosaminyltransferase, encoded by Pigq or Pigh or Pigc or Pyurf or Piga or LOC100769454 or Pigy.
- h2o + 6-(n-acetyl-alpha-d-glucosaminyl)-1-phosphatidyl-1d-myo-inositol(1-) -> acetate + 6-(alpha-d-glucosaminyl)-1-phosphatidyl-1d-myo-inositol in the endoplasmic reticulum. N-Acetylglucosaminylphosphatidylinositol Deacetylase, encoded by Pigl.
- palmitoyl-coa (n-c16:0coa) + 6-(alpha-d-glucosaminyl)-1-phosphatidyl-1d-myo-inositol -> CoA + glucosaminyl-acylphosphatidylinositol in the endoplasmic reticulum. HMR_7187, encoded by Pigw.
- d-glucose 6-phosphate -> 1d-myo-inositol 1-phosphate(2-) in the cytosol. Myo-Inositol-1-Phosphate Synthase (EC 5.5.1.4), encoded by Isyna1.
- h2o + 1d-myo-inositol 1-phosphate(2-) -> phosphate + myo-inositol in the cytosol. myo-inositol 1-phosphatase (EC 3.1.3.25), encoded by Impa1 or Impa2 or Mtmr1 or Mtmr2.
- d-glucose 6-phosphate -> 1d-myo-inositol 3-phosphate(2-) in the cytosol. 1D-Myo-Inositol-3-Phosphate Lyase (Isomerizing) (EC 5.5.1.4), encoded by Isyna1.
- h2o + 1d-myo-inositol 3-phosphate(2-) -> phosphate + myo-inositol in the cytosol. myo-inositol 3-phosphatase (EC 3.1.3.25), encoded by Impa1 or Impa2.
- h2o + 1-phosphatidyl-1d-myo-inositol 3-phosphate(3-) -> phosphate + 1-phosphatidyl-1d-myo-inositol(1-) in the nucleus. phosphatidylinositol-3-phosphate 3-phosphatase, nuclear, encoded by Pten.
- atp c10h12n5o13p3 + 1-phosphatidyl-1d-myo-inositol(1-) -> H+ + adp c10h12n5o10p2 + 1-phosphatidyl-1d-myo-inositol 5-phosphate(3-) in the nucleus. phosphatidylinositol 5-kinase, nuclear, encoded by Pip5k1a or Pip5k1c or LOC100750926.
- h2o + 1-phosphatidyl-1d-myo-inositol 3,5-bisphosphate(5-) -> phosphate + 1-phosphatidyl-1d-myo-inositol 3-phosphate(3-) in the cytosol. HMR 6545, encoded by Mtmr7 or Phpt1 or Mtmr1 or Mtmr2 or Tns2 or Nt5dc3 or Fig4 or Plppr5 or Nt5c or Sgpp1 or Ctdspl2 or Ptprq or Mtmr6 or Dusp11 or Ptpdc1 or Plpp7 or Sgpp2 or Mtmr14 or Inppl1 or Pmpca or Inpp5f or Nt5m or Plpp6 or Sacm1l or LOC100758361.
- atp c10h12n5o13p3 + 1-phosphatidyl-1d-myo-inositol 3-phosphate(3-) -> H+ + adp c10h12n5o10p2 + 1-phosphatidyl-1d-myo-inositol 3,4-bisphosphate(5-) in the cytosol. phosphatidylinositol 3-phosphate 4-kinase, encoded by LOC100750926 or Pip5k1a or Pip5k1c or Pip4k2b or Pip4k2a.
- h2o + 1-phosphatidyl-1d-myo-inositol 3,4-bisphosphate(5-) -> phosphate + 1-phosphatidyl-1d-myo-inositol 4-phosphate(3-) in the cytosol. Phosphatidylinositol-3, 4, 5-Trisphosphate 3-Phosphatase (EC 3.1.3.64, 3.1.3.67), encoded by Pten or LOC100753123.
- atp c10h12n5o13p3 + 1-phosphatidyl-1d-myo-inositol 4-phosphate(3-) -> H+ + adp c10h12n5o10p2 + 1-phosphatidyl-1d-myo-inositol 3,4-bisphosphate(5-) in the cytosol. phosphatidylinositol 4-phosphate 3-kinase, encoded by ((Pik3ca or Pik3cb or Pik3cd) and (Pik3r1 or Pik3r2 or LOC100774067)) or (Pik3cg and (Pik3r5 or Pik3r6)) or Pik3c2g or Pik3c2a or Pik3c2b.
- atp c10h12n5o13p3 + 1-phosphatidyl-1d-myo-inositol 3,4-bisphosphate(5-) -> H+ + adp c10h12n5o10p2 + 1-phosphatidyl-1d-myo-inositol 3,4,5-trisphosphate(7-) in the cytosol. phosphatidylinositol 3,4-bisphosphate 5-kinase, encoded by LOC100750926 or Pip5k1a or Pip5k1c.
- h2o + 1-phosphatidyl-1d-myo-inositol 3,4,5-trisphosphate(7-) -> phosphate + 1-phosphatidyl-1d-myo-inositol 3,5-bisphosphate(5-) in the cytosol. Phosphatidylinositol-3, 4, 5-Trisphosphate 3-Phosphatase, encoded by LOC100753123 or Pten.
- atp c10h12n5o13p3 + 1-phosphatidyl-1d-myo-inositol 3,5-bisphosphate(5-) -> H+ + adp c10h12n5o10p2 + 1-phosphatidyl-1d-myo-inositol 3,4,5-trisphosphate(7-) in the cytosol. 1-Phosphatidylinositol-4-Phosphate 5-Kinase, encoded by LOC100750926 or Pip5k1a or Pip5kl1 or Pip5k1c.
- h2o + 1-phosphatidyl-1d-myo-inositol 3,4,5-trisphosphate(7-) -> phosphate + phosphatidylinositol 4,5-bisphosphate in the cytosol. phosphatidylinositol-3,4,5-trisphosphate 3-phosphatase, encoded by Pten or LOC100753123.
- atp c10h12n5o13p3 + phosphatidylinositol 4,5-bisphosphate -> H+ + adp c10h12n5o10p2 + 1-phosphatidyl-1d-myo-inositol 3,4,5-trisphosphate(7-) in the cytosol. phosphatidylinositol 4,5-bisphosphate 3-kinase, encoded by (Pik3ca or Pik3cb or Pik3cd) and (Pik3r1 or Pik3r2 or LOC100774067).
- h2o + 1-phosphatidyl-1d-myo-inositol 3,4,5-trisphosphate(7-) -> phosphate + 1-phosphatidyl-1d-myo-inositol 3,4-bisphosphate(5-) in the cytosol. phosphatidylinositol-3,4,5-trisphosphate 5-phosphatase, encoded by Inpp5b or Inpp5j or Inpp5d or Inppl1 or Synj2 or Inpp5e or Synj1 or Inpp5j or Synj1 or Inpp5a.
- h2o + phosphatidylinositol 4,5-bisphosphate -> phosphate + 1-phosphatidyl-1d-myo-inositol 5-phosphate(3-) in the cytosol. phosphatidylinositol-4,5-bisphosphate 4-phosphatase, encoded by Pip4p1 or Pip4p2.
- h2o + 1-phosphatidyl-1d-myo-inositol 5-phosphate(3-) -> phosphate + 1-phosphatidyl-1d-myo-inositol(1-) in the cytosol. Phosphatidylinositol-3, 4, 5-Trisphosphate 3-Phosphatase, encoded by LOC100753123 or Pten.
- atp c10h12n5o13p3 + 1-phosphatidyl-1d-myo-inositol(1-) -> H+ + adp c10h12n5o10p2 + 1-phosphatidyl-1d-myo-inositol 3-phosphate(3-) in the cytosol. phosphatidylinositol 3-kinase, encoded by ((Pik3ca or Pik3cb or Pik3cd) and (Pik3r1 or Pik3r2 or LOC100774067)) or (Pik3cg and (Pik3r5 or Pik3r6)) or (Pik3c3 and Pik3r4) or Pik3c2g or Pik3c2a or Pik3c2b.
- atp c10h12n5o13p3 + 1-phosphatidyl-1d-myo-inositol 3-phosphate(3-) -> H+ + adp c10h12n5o10p2 + 1-phosphatidyl-1d-myo-inositol 3,5-bisphosphate(5-) in the cytosol. phosphatidylinositol 3-phosphate 5-kinase, encoded by LOC100750926 or Pip5k1c or Pip5k1a or Pikfyve.
- atp c10h12n5o13p3 + 1-phosphatidyl-1d-myo-inositol(1-) -> H+ + adp c10h12n5o10p2 + 1-phosphatidyl-1d-myo-inositol 5-phosphate(3-) in the cytosol. phosphatidylinositol 5-kinase, encoded by Pip5k1a or Pip5k1c or LOC100750926.
- atp c10h12n5o13p3 + 1-phosphatidyl-1d-myo-inositol 5-phosphate(3-) -> H+ + adp c10h12n5o10p2 + 1-phosphatidyl-1d-myo-inositol 3,5-bisphosphate(5-) in the cytosol. phosphatidylinositol-5-phosphate 3-kinase, encoded by (Pik3r1 and Pik3cb) or (Pik3r5 and Pik3cg) or (Pik3r1 and Pik3ca) or Pik3c2b or Pik3c2a or (Pik3cd and Pik3r2) or (Pik3r2 and Pik3cb) or Pik3c2g or (Pik3ca and LOC100774067) or Pik3cg or (Pik3cb and LOC100774067) or (Pik3cd and Pik3r1) or (Pik3r2 and Pik3ca) or Pik3c3 or (Pik3cd and LOC100774067).
- atp c10h12n5o13p3 + 1-phosphatidyl-1d-myo-inositol 5-phosphate(3-) -> H+ + adp c10h12n5o10p2 + phosphatidylinositol 4,5-bisphosphate in the cytosol. phosphatidylinositol-5-phosphate 4-kinase, encoded by Pip4k2c or Pip4k2a or Pip4k2b.
- h2o + phosphatidylinositol 4,5-bisphosphate -> phosphate + 1-phosphatidyl-1d-myo-inositol 4-phosphate(3-) in the cytosol. phosphatidylinositol-4,5-bisphosphate 5-phosphatase, encoded by Inpp5b or Synj1 or Inpp5e or Inpp5j or Inpp5k or Synj2 or Ocrl.
- h2o + 1-phosphatidyl-1d-myo-inositol 4-phosphate(3-) -> H+ + Diacylglycerol + 1d-myo-inositol 1,4-bisphosphate in the cytosol. phosphatidylinositol 4-phosphate phospholipase C, encoded by Plcz1 or Plcd3 or Plcxd2 or Plcd1 or Plce1 or Plcg2 or Plcb4 or Plcb1 or Plcb3 or Plcg1 or Plcl1 or Plcb2 or Plch2 or Plch1 or Plcd4.
- h2o + 1d-myo-inositol 1,4-bisphosphate -> phosphate + 1d-myo-inositol 4-phosphate(2-) in the cytosol. inositol-1,4-bisphosphate 1-phosphatase (EC 3.1.3.57), encoded by LOC100755639 or Inpp1.
- h2o + 1d-myo-inositol 4-phosphate(2-) -> phosphate + myo-inositol in the cytosol. myo-inositol 4-phosphatase (EC 3.1.3.25), encoded by Impa1 or Impa2.
- h2o + phosphatidylinositol 4,5-bisphosphate -> H+ + Diacylglycerol + 1d myo inositol 1 4 5 trisphosphate c6h9o15p3 in the cytosol. phosphatidylinositol 4,5-bisphosphate phospholipase C, encoded by Plcz1 or Plcd3 or Plcxd2 or Plch1 or Plce1 or Plcg2 or Plcb4 or Plcb1 or Plcb3 or Plcg1 or Plcl1 or Plcd4 or Plcb2 or Plch2 or Plcd1.
- atp c10h12n5o13p3 + 1d myo inositol 1 4 5 trisphosphate c6h9o15p3 -> H+ + adp c10h12n5o10p2 + 1d myo inositol 1 3 4 5 tetrakisphosphate c6h8o18p4 in the cytosol. inositol-1,4,5-trisphosphate 3-kinase, encoded by Itpka or Itpkc or Itpkb.
- h2o + 1d myo inositol 1 3 4 5 tetrakisphosphate c6h8o18p4 -> phosphate + 1d myo inositol 1 4 5 trisphosphate c6h9o15p3 in the cytosol. D-Myo-Inositol 1, 3, 4, 5-Tetrakisphosphate 3-Phosphohydrolase, encoded by Minpp1.
- h2o + 1d myo inositol 1 4 5 trisphosphate c6h9o15p3 -> phosphate + 1d-myo-inositol 1,4-bisphosphate in the cytosol. inositol-1,4,5-trisphosphate 5-phosphatase, encoded by Inpp5d or Synj1 or Inppl1 or Inpp5j or Synj1 or Inpp5j or Inpp5b or Inpp5e or Inpp5a.
- h2o + 1d myo inositol 1 3 4 5 tetrakisphosphate c6h8o18p4 -> phosphate + 1d-myo-inositol 1,3,4-trisphosphate in the cytosol. inositol-1,3,4,5-trisphosphate 5-phosphatase, encoded by Inpp5d or Synj1 or Inppl1 or Inpp5j or Synj1 or Inpp5j or Inpp5b or Inpp5e or Inpp5a.
- atp c10h12n5o13p3 + 1d-myo-inositol 1,3,4-trisphosphate -> H+ + adp c10h12n5o10p2 + 1d myo inositol 1 3 4 5 tetrakisphosphate c6h8o18p4 in the cytosol. ATP:1D-Myo-Inositol-1, 3, 4-Trisphosphate 5-Phosphotransferase, encoded by Itpk1.
- h2o + 1-phosphatidyl-1d-myo-inositol(1-) -> H+ + Diacylglycerol + 1d-myo-inositol 1-phosphate(2-) in the cytosol. phosphatidylinositol phospholipase C, encoded by Plcb1 or Plcg2 or Plch1 or Plcd3 or Plcz1 or Plcd4 or Plch2 or Plcg1 or Plce1 or Plcxd2 or Plcb4 or Plcb3 or Plcl1 or Plcb2 or Plcd1.
- atp c10h12n5o13p3 + Phytic acid -> H+ + adp c10h12n5o10p2 + 5 diphosphoinositol pentakisphosphate c6h6o27p7 in the cytosol. ATP:1D-Myo-Inositol-Hexakisphosphate 5-Phosphotransferase, encoded by Ip6k2 or Ppip5k2 or Ip6k3 or Ppip5k1 or Ip6k1.
- atp c10h12n5o13p3 + h2o + 5 diphosphoinositol pentakisphosphate c6h6o27p7 -> diphosphate + adp c10h12n5o10p2 + Phytic acid in the cytosol. ATP:1D-Myo-Inositol-5-Diphosphate-Pentakisphosphate Phosphotransferase, encoded by Ppip5k2 or Ppip5k1.
- h2o + Phytic acid -> H+ + phosphate + myo-inositol 1,3,4,5,6-pentakisphosphate(10-) in the cytosol. inositol-1,2,3,4,5,6-hexaphosphate 2-phosphatase, encoded by Minpp1.
- atp c10h12n5o13p3 + myo-inositol 1,3,4,5,6-pentakisphosphate(10-) -> adp c10h12n5o10p2 + Phytic acid in the cytosol. inositol-1,3,4,5,6-pentakisphosphate 2-kinase, encoded by Ippk.
- h2o + Phytic acid -> H+ + phosphate + myo-inositol 1,3,4,5,6-pentakisphosphate(10-) in the cytosol. diphosphoinositol-1,3,4,6-tetrakisphosphate diphosphohydrolase, encoded by Ip6k3 or Ip6k1 or LOC100758392 or Nudt4 or LOC103158569.
- h2o + 5 diphosphoinositol pentakisphosphate c6h6o27p7 -> phosphate + Phytic acid in the cytosol. 5-diphosphoinositol-1,2,3,4,6-pentakisphosphate diphosphohydrolase (EC 3.6.1.52), encoded by LOC100758392 or Nudt4 or LOC103158569 or Ip6k3 or Ip6k1.
- atp c10h12n5o13p3 + Phytic acid -> H+ + adp c10h12n5o10p2 + 5 diphosphoinositol pentakisphosphate c6h6o27p7 in the nucleus. inositol hexakisphosphate kinase, nuclear (EC 2.7.4.21), encoded by Ip6k2 or Ip6k3 or Ip6k1.
- h2o + 5 diphosphoinositol pentakisphosphate c6h6o27p7 -> phosphate + Phytic acid in the nucleus. 5-diphosphoinositol-1,2,3,4,6-pentakisphosphate diphosphohydrolase, nuclear (EC 3.6.1.52), encoded by Ip6k2 or Ip6k1 or Ip6k3 or Nudt4 or LOC100758392 or LOC103158569.
- h2o + Phytic acid -> H+ + phosphate + myo-inositol 1,3,4,5,6-pentakisphosphate(10-) in the nucleus. diphosphoinositol-1,3,4,6-tetrakisphosphate diphosphohydrolase, nucleus, encoded by Ip6k3 or Ip6k2 or Ip6k1 or LOC100758392 or LOC103158569.
- h2o + 1-phosphatidyl-1d-myo-inositol 3,4,5-trisphosphate(7-) -> phosphate + phosphatidylinositol 4,5-bisphosphate in the nucleus. phosphatidylinositol-3,4,5-trisphosphate 3-phosphatase, nuclear, encoded by Pten.
- atp c10h12n5o13p3 + phosphatidylinositol 4,5-bisphosphate -> H+ + adp c10h12n5o10p2 + 1-phosphatidyl-1d-myo-inositol 3,4,5-trisphosphate(7-) in the nucleus. phosphatidylinositol 4,5-bisphosphate 3-kinase, nuclear, no gene assigned.
- h2o + 1-phosphatidyl-1d-myo-inositol 3,4-bisphosphate(5-) -> phosphate + 1-phosphatidyl-1d-myo-inositol 4-phosphate(3-) in the nucleus. phosphatidylinositol-3,4-bisphosphate 3-phosphatase, nuclear, encoded by Pten.
- atp c10h12n5o13p3 + 1-phosphatidyl-1d-myo-inositol 4-phosphate(3-) -> H+ + adp c10h12n5o10p2 + 1-phosphatidyl-1d-myo-inositol 3,4-bisphosphate(5-) in the nucleus. phosphatidylinositol 4-phosphate 3-kinase, nuclear, no gene assigned.